One subsystem of SRR9222152.asm1 (Gibbons-Lab/2021_microbiome_course_data), a genome-scale metabolic model of an organism or community that the file does not name: 8 reactions and 5 genes.
The model file names no subsystems; reactions are grouped by the subsystem or pathway that their identifiers have in BiGG, VMH, KEGG or MetaCyc, so a group may be only a fragment of its pathway.

reaction | equation | compartment | EC | gene rule | PMID
3  nucleotidase  3  AMP | 3 AMP + H2O ⇌ Adenosine + Phosphate | cytosol | 3.1.3.6 | k141_254_115 | -
3  nucleotidase  3  UMP | 3 UMP + H2O ⇌ Phosphate + Uridine | cytosol | 3.1.3.6 | k141_1566_19 or k141_254_115 | -
3  nucleotidase  3  cMP | 3 CMP + H2O ⇌ Cytidine + Phosphate | cytosol | 3.1.3.6 | k141_1566_19 or k141_254_115 | -
3  nucleotidase  guanosine 3  phosphate | Guanosine 3 phosphate + H2O ⇌ Guanosine + Phosphate | cytosol | 3.1.3.6 | k141_1566_19 or k141_254_115 | -
Deoxycytidine kinase | ATP + Deoxycytidine → ADP + DCMP + H+ | cytosol | 2.7.1.145, 2.7.1.213, 2.7.1.74 | k141_1866_85 | -
Phosphoribosylformylglycinamidine synthase | ATP + N2-Formyl-N1-(5-phospho-D-ribosyl)glycinamide + L-Glutamine + H2O → ADP + 2-(Formamido)-N1-(5-phospho-D-ribosyl)acetamidine + L-Glutamate + 2 H+ + Phosphate | cytosol | 6.3.5.3 | k141_401_83 | -
Phosphoribosylaminoimidazole synthetase | ATP + 2-(Formamido)-N1-(5-phospho-D-ribosyl)acetamidine → ADP + 5-amino-1-(5-phospho-D-ribosyl)imidazole + H+ + Phosphate | cytosol | 6.3.3.1 | k141_1319_311 | -
Uricase | 2 H2O + O2 + Urate → Allantoin + CO2 + Hydrogen peroxide | cytosol | 1.7.3.3 | - | -

Subsystem: Nucleotides and nucleic acids